Murein Recycling in Bacillus subtilis subsp. subtilis str. 168
Subsystem of iBB1018 (extrevaro/e-merlin), a genome-scale metabolic model of Bacillus subtilis subsp. subtilis str. 168. It holds 3 reactions and 3 genes.
The model file names no subsystems; reactions are grouped by the subsystem or pathway that their identifiers have in BiGG, VMH, KEGG or MetaCyc, so a group may be only a fragment of its pathway.

1. ATPN-acetyl-D-glucosamine 6-phosphotransferase (ACGAMK), EC 2.7.1.59
   N-Acetyl-D-glucosamine + ATP => N-Acetyl-D-glucosamine_6-phosphate + ADP + H  (cytosol)
   Genes: GROWMATCH

2. L-alanyl-gamma-glutamate epimerase (ALAGLUE), EC 5.1.1.20
   L-alanine-D-glutamate <=> L-alanine-L-glutamate  (cytosol)
   Genes: aeeB

3. L-alanyl-gamma-L-glutamate peptidase (LALGP), EC 3.4.13.18
   H2O + L-alanine-L-glutamate => L-Alanine + L-Glutamate  (cytosol)
   Genes: cwlK

Genes: GROWMATCH, aeeB, cwlK